One subsystem of AGORA2 Bifidobacterium breve MCC 1114, a genome-scale metabolic model of Bifidobacterium breve MCC 1114, version 2.01: 4 reactions and 7 genes.

reaction | equation | compartment | EC | gene rule | PMID
Acetoacetyl Coenzyme A:Acetate Coa-Transferase | Acetoacetate + ATP + Coenzyme A → Acetoacetyl-CoA + AMP + Diphosphate | cytosol | 6.2.1.16 | unknown gene and (BBM1114_RS06865 or BBM1114_RS08535 or BBM1114_RS07280 or BBM1114_RS05650) | -
2-Oxobutanoate formate lyase | 2-Oxobutanoate + Coenzyme A → Formate + Propanoyl-CoA | cytosol | 2.3.1.54 | BBM1114_RS00280 | -
Phosphate acetyltransferase | hydrogenphosphate + Propanoyl-CoA → Coenzyme A + Propanoyl phosphate | cytosol | 2.3.1.8 | BBM1114_RS10300 | -
Propionate kinase | ADP + Propanoyl phosphate ⇌ ATP + Propionate | cytosol | 2.7.2.1 | BBM1114_RS10305 | -

Subsystem: Propanoate metabolism